One subsystem of AGORA2 Staphylococcus aureus 3957, a genome-scale metabolic model of Staphylococcus aureus 3957, version 2.01: 11 reactions and 11 genes.

- D-Erythrose 4-phosphate + Water + Phosphoenolpyruvate => 2-Dehydro-3-deoxy-D-arabino-heptonate 7-phosphate + hydrogenphosphate in the cytosol. 3-deoxy-D-arabino-heptulosonate 7-phosphate synthetase (EC 4.1.2.15), encoded by unknown gene and G348_RS0103605 and unknown gene.
- 2-Dehydro-3-deoxy-D-arabino-heptonate 7-phosphate => 3-Dehydroquinate + hydrogenphosphate in the cytosol. 3-dehydroquinate synthase (EC 4.2.3.4), encoded by G348_RS0111490.
- 3-Dehydroquinate => 3-Dehydroshikimate + Water in the cytosol. 3-dehydroquinate dehydratase, irreversible (EC 4.2.1.10), encoded by G348_RS0108110.
- 3-Dehydroshikimate + proton + Nicotinamide adenine dinucleotide phosphate - reduced <=> Nicotinamide adenine dinucleotide phosphate + Shikimate in the cytosol. shikimate dehydrogenase (EC 1.1.1.25), encoded by G348_RS0102810.
- ATP + Shikimate => ADP + proton + Shikimate 5-phosphate in the cytosol. shikimate kinase (EC 2.7.1.71), encoded by 1278071.4.561_1.peg.
- Phosphoenolpyruvate + Shikimate 5-phosphate <=> 5-O-(1-Carboxyvinyl)-3-phosphoshikimate + hydrogenphosphate in the cytosol. 3-phosphoshikimate 1-carboxyvinyltransferase (EC 2.5.1.19), encoded by 1278071.4.2093.peg.
- 5-O-(1-Carboxyvinyl)-3-phosphoshikimate => chorismate + hydrogenphosphate in the cytosol. chorismate synthase (EC 4.2.3.5), encoded by 1278071.4.2095.peg.
- chorismate => Prephenate in the cytosol. chorismate mutase (EC 5.4.99.5), encoded by 1278071.4.652_10.peg.
- L-Arogenate + Oxaloacetate <=> L-aspartate + Prephenate in the cytosol. L-arogenate:2-oxoglutarate aminotransferase (EC 2.6.1.57), encoded by 1278071.4.1368_17.peg or 1278071.4.2554_21.peg.
- proton + Prephenate => Carbon dioxide + Water + keto-phenylpyruvate in the cytosol. prephenate dehydratase (EC 4.2.1.51), encoded by 1278071.4.669_13.peg.
- 2-Oxoglutarate + L-phenylalanine <=> L-glutamate + keto-phenylpyruvate in the cytosol. Phenylalanine Transaminase (EC 2.6.1.1, 2.6.1.42, 2.6.1.5, 2.6.1.57, 2.6.1.58, 2.6.1.9), encoded by 1278071.4.1368_17.peg or 1278071.4.2554_21.peg.

Subsystem: Phenylalanine metabolism